# Biosynthesis of secondary metabolites - Thalassomonas viridans (part 1 of 3)
KEGG pathway tvd01110
Organism: Thalassomonas viridans (Prokaryotes > Bacteria > other Gammaproteobacteria > Thalassomonas)
The steps and any description are KEGG's general ones. This genome's genes are matched to them by orthology.
Class: Pathway map

Valine/isoleucine biosynthesis, pyruvate => valine / 2-oxobutanoate => isoleucine (module M00019, complete in this genome):
1. Pyruvate <=> (S)-2-Acetolactate. (S)-2-Acetolactate + CO2 <=> 2 Pyruvate (R00226, EC 2.2.1.6). Catalysed by acetolactate synthase I/II/III large subunit: SG34_000850, SG34_011355, SG34_011535, SG34_018100, SG34_018220; acetolactate synthase I/III small subunit: ilvN (SG34_018225); acetolactate synthase II small subunit: ilvM (SG34_000855).
2. (S)-2-Acetolactate <=> 3-Hydroxy-3-methyl-2-oxobutanoic acid (R05071, EC 1.1.1.86). Catalysed by ketol-acid reductoisomerase: ilvC (SG34_000835).
3. 3-Hydroxy-3-methyl-2-oxobutanoic acid <=> (R)-2,3-Dihydroxy-3-methylbutanoate. (R)-2,3-Dihydroxy-3-methylbutanoate + NADP+ <=> 3-Hydroxy-3-methyl-2-oxobutanoic acid + NADPH + H+ (R04440, EC 1.1.1.86). Catalysed by ketol-acid reductoisomerase: ilvC.
* Alternative to steps 2-3: (S)-2-Acetolactate => (R)-2,3-Dihydroxy-3-methylbutanoate. (R)-2,3-Dihydroxy-3-methylbutanoate + NADP+ <=> (S)-2-Acetolactate + NADPH + H+ (R04439, EC 1.1.1.86). Catalysed by ketol-acid reductoisomerase: ilvC.
4. (R)-2,3-Dihydroxy-3-methylbutanoate <=> 3-Methyl-2-oxobutanoic acid. (R)-2,3-Dihydroxy-3-methylbutanoate <=> 3-Methyl-2-oxobutanoic acid + H2O (R04441, EC 4.2.1.9). Catalysed by dihydroxy-acid dehydratase: ilvD (SG34_000865).
5. 3-Methyl-2-oxobutanoic acid <=> L-Valine. L-Valine + 2-Oxoglutarate <=> 3-Methyl-2-oxobutanoic acid + L-Glutamate (R01214, EC 2.6.1.42). Catalysed by branched-chain amino acid aminotransferase: SG34_000860.
6. New starting compound: 2-Oxobutanoate <=> (S)-2-Aceto-2-hydroxybutanoate. Pyruvate + 2-Oxobutanoate <=> (S)-2-Aceto-2-hydroxybutanoate + CO2 (R08648, EC 2.2.1.6). Catalysed by acetolactate synthase I/II/III large subunit: SG34_000850, SG34_011355, SG34_011535, SG34_018100, SG34_018220; acetolactate synthase I/III small subunit: ilvN; acetolactate synthase II small subunit: ilvM.
7. (S)-2-Aceto-2-hydroxybutanoate <=> (R)-3-Hydroxy-3-methyl-2-oxopentanoate (R05069, EC 1.1.1.86). Catalysed by ketol-acid reductoisomerase: ilvC.
8. (R)-3-Hydroxy-3-methyl-2-oxopentanoate <=> (R)-2,3-Dihydroxy-3-methylpentanoate. (R)-2,3-Dihydroxy-3-methylpentanoate + NADP+ <=> (R)-3-Hydroxy-3-methyl-2-oxopentanoate + NADPH + H+ (R05068, EC 1.1.1.86). Catalysed by ketol-acid reductoisomerase: ilvC.
9. (R)-2,3-Dihydroxy-3-methylpentanoate <=> (S)-3-Methyl-2-oxopentanoic acid. (R)-2,3-Dihydroxy-3-methylpentanoate <=> (S)-3-Methyl-2-oxopentanoic acid + H2O (R05070, EC 4.2.1.9). Catalysed by dihydroxy-acid dehydratase: ilvD.
10. (S)-3-Methyl-2-oxopentanoic acid <=> L-Isoleucine. L-Isoleucine + 2-Oxoglutarate <=> (S)-3-Methyl-2-oxopentanoic acid + L-Glutamate (R02199, EC 2.6.1.42). Catalysed by branched-chain amino acid aminotransferase: SG34_000860.

Histidine biosynthesis, PRPP => histidine (module M00026, complete in this genome):
1. 5-Phospho-alpha-D-ribose 1-diphosphate <=> 1-(5-Phospho-D-ribosyl)-ATP. 1-(5-Phospho-D-ribosyl)-ATP + Diphosphate <=> ATP + 5-Phospho-alpha-D-ribose 1-diphosphate (R01071, EC 2.4.2.17). Catalysed by ATP phosphoribosyltransferase: hisG (SG34_019355).
2. 1-(5-Phospho-D-ribosyl)-ATP <=> Phosphoribosyl-AMP. 1-(5-Phospho-D-ribosyl)-ATP + H2O <=> Phosphoribosyl-AMP + Diphosphate (R04035, EC 3.6.1.31). Catalysed by phosphoribosyl-AMP cyclohydrolase / phosphoribosyl-ATP pyrophosphohydrolase: SG34_019390.
3. Phosphoribosyl-AMP <=> 5-(5-Phospho-D-ribosylaminoformimino)-1-(5-phosphoribosyl)-imidazole-4-carboxamide. Phosphoribosyl-AMP + H2O <=> 5-(5-Phospho-D-ribosylaminoformimino)-1-(5-phosphoribosyl)-imidazole-4-carboxamide (R04037, EC 3.5.4.19). Catalysed by phosphoribosyl-AMP cyclohydrolase / phosphoribosyl-ATP pyrophosphohydrolase: SG34_019390.
4. 5-(5-Phospho-D-ribosylaminoformimino)-1-(5-phosphoribosyl)-imidazole-4-carboxamide <=> N-(5'-Phospho-D-1'-ribulosylformimino)-5-amino-1-(5''-phospho-D-ribosyl)-4-imidazolecarboxamide (R04640, EC 5.3.1.16). Catalysed by phosphoribosylformimino-5-aminoimidazole carboxamide ribotide isomerase: hisA (SG34_019380).
5. N-(5'-Phospho-D-1'-ribulosylformimino)-5-amino-1-(5''-phospho-D-ribosyl)-4-imidazolecarboxamide <=> D-erythro-1-(Imidazol-4-yl)glycerol 3-phosphate. N-(5'-Phospho-D-1'-ribulosylformimino)-5-amino-1-(5''-phospho-D-ribosyl)-4-imidazolecarboxamide + L-Glutamine <=> D-erythro-1-(Imidazol-4-yl)glycerol 3-phosphate + 1-(5'-Phosphoribosyl)-5-amino-4-imidazolecarboxamide + L-Glutamate (R04558, EC 4.3.2.10). Catalysed by imidazole glycerol-phosphate synthase subunit HisF: hisF (SG34_019385); imidazole glycerol-phosphate synthase subunit HisH: hisH (SG34_019375).
6. D-erythro-1-(Imidazol-4-yl)glycerol 3-phosphate <=> 3-(Imidazol-4-yl)-2-oxopropyl phosphate. D-erythro-1-(Imidazol-4-yl)glycerol 3-phosphate <=> 3-(Imidazol-4-yl)-2-oxopropyl phosphate + H2O (R03457, EC 4.2.1.19). Catalysed by imidazoleglycerol-phosphate dehydratase / histidinol-phosphatase: hisB (SG34_019370).
7. 3-(Imidazol-4-yl)-2-oxopropyl phosphate <=> L-Histidinol phosphate. L-Histidinol phosphate + 2-Oxoglutarate <=> 3-(Imidazol-4-yl)-2-oxopropyl phosphate + L-Glutamate (R03243, EC 2.6.1.9). Catalysed by histidinol-phosphate aminotransferase: hisC (SG34_019365), hisC (SG34_030180).
8. L-Histidinol phosphate <=> L-Histidinol. L-Histidinol phosphate + H2O <=> L-Histidinol + Orthophosphate (R03013, EC 3.1.3.15). Catalysed by imidazoleglycerol-phosphate dehydratase / histidinol-phosphatase: hisB.
9. L-Histidinol <=> L-Histidinal. L-Histidinol + NAD+ <=> L-Histidinal + NADH + H+ (R03012, EC 1.1.1.23). Catalysed by histidinol dehydrogenase: hisD (SG34_019360).
10. L-Histidinal <=> L-Histidine. L-Histidinal + H2O + NAD+ <=> L-Histidine + NADH + H+ (R01163, EC 1.1.1.23). Catalysed by histidinol dehydrogenase: hisD.

Heme biosynthesis, plants and bacteria, glutamate => heme (module M00121, complete in this genome):
1. L-Glutamate <=> L-Glutamyl-tRNA(Glu). tRNA(Glu) + L-Glutamate + ATP <=> L-Glutamyl-tRNA(Glu) + Diphosphate + AMP (R05578, EC 6.1.1.17). Catalysed by glutamyl-tRNA synthetase: gltX (SG34_017500).
2. L-Glutamyl-tRNA(Glu) <=> (S)-4-Amino-5-oxopentanoate. L-Glutamyl-tRNA(Glu) + NADPH + H+ <=> (S)-4-Amino-5-oxopentanoate + tRNA(Glu) + NADP+ (R04109, EC 1.2.1.70). Catalysed by glutamyl-tRNA reductase: SG34_008375.
3. (S)-4-Amino-5-oxopentanoate <=> 5-Aminolevulinate. 5-Aminolevulinate <=> (S)-4-Amino-5-oxopentanoate (R02272, EC 5.4.3.8). Catalysed by glutamate-1-semialdehyde 2,1-aminomutase: SG34_020705, hemL (SG34_024845).
4. 5-Aminolevulinate <=> Porphobilinogen. 2 5-Aminolevulinate <=> Porphobilinogen + 2 H2O (R00036, EC 4.2.1.24). Catalysed by porphobilinogen synthase: hemB (SG34_000575).
5. Porphobilinogen <=> Hydroxymethylbilane. 4 Porphobilinogen + H2O <=> Hydroxymethylbilane + 4 Ammonia (R00084, EC 2.5.1.61). Catalysed by hydroxymethylbilane synthase: hemC (SG34_000640).
6. Hydroxymethylbilane <=> Uroporphyrinogen III. Hydroxymethylbilane <=> Uroporphyrinogen III + H2O (R03165, EC 4.2.1.75). Catalysed by uroporphyrinogen-III synthase: SG34_000635.
7. Uroporphyrinogen III <=> Coproporphyrinogen III. Uroporphyrinogen III <=> Coproporphyrinogen III + 4 CO2 (R03197, EC 4.1.1.37). Catalysed by uroporphyrinogen decarboxylase: hemE (SG34_001685).
8. Coproporphyrinogen III <=> Protoporphyrinogen IX. Coproporphyrinogen III + Oxygen <=> Protoporphyrinogen IX + 2 CO2 + 2 H2O (R03220, EC 1.3.3.3). Catalysed by coproporphyrinogen III oxidase: hemF (SG34_029410). Alternatively: Coproporphyrinogen III + 2 S-Adenosyl-L-methionine <=> Protoporphyrinogen IX + 2 CO2 + 2 L-Methionine + 2 5'-Deoxyadenosine (R06895, EC 1.3.98.3). Catalysed by oxygen-independent coproporphyrinogen III oxidase: hemN (SG34_027940).
9. Protoporphyrinogen IX => Protoporphyrin. Protoporphyrinogen IX + 3 Acceptor <=> Protoporphyrin + 3 Reduced acceptor (R12605, EC 1.3.99.-). Catalysed by protoporphyrinogen IX oxidase: hemJ (SG34_024835).
10. Protoporphyrin <=> Heme. Protoporphyrin + Fe2+ <=> Heme + 2 H+ (R00310, EC 4.98.1.1). Catalysed by protoporphyrin/coproporphyrin ferrochelatase: SG34_002445.

Riboflavin biosynthesis, plants and bacteria, GTP => riboflavin/FMN/FAD (module M00125, complete in this genome):
1. GTP <=> 2,5-Diamino-6-(5-phospho-D-ribosylamino)pyrimidin-4(3H)-one. GTP + 4 H2O <=> Formate + 2,5-Diamino-6-(5-phospho-D-ribosylamino)pyrimidin-4(3H)-one + 2 Orthophosphate (R00425, EC 3.5.4.25). Catalysed by GTP cyclohydrolase II: ribA (SG34_009020), ribA (SG34_010685); 3,4-dihydroxy 2-butanone 4-phosphate synthase / GTP cyclohydrolase II: SG34_005980.
2. 2,5-Diamino-6-(5-phospho-D-ribosylamino)pyrimidin-4(3H)-one <=> 5-Amino-6-(5'-phosphoribosylamino)uracil. 2,5-Diamino-6-(5-phospho-D-ribosylamino)pyrimidin-4(3H)-one + H2O <=> 5-Amino-6-(5'-phosphoribosylamino)uracil + Ammonia (R03459, EC 3.5.4.26). Catalysed by diaminohydroxyphosphoribosylaminopyrimidine deaminase / 5-amino-6-(5-phosphoribosylamino)uracil reductase: ribD (SG34_005970).
3. 5-Amino-6-(5'-phosphoribosylamino)uracil <=> 5-Amino-6-(5'-phospho-D-ribitylamino)uracil. 5-Amino-6-(5'-phospho-D-ribitylamino)uracil + NADP+ <=> 5-Amino-6-(5'-phosphoribosylamino)uracil + NADPH + H+ (R03458, EC 1.1.1.193). Catalysed by diaminohydroxyphosphoribosylaminopyrimidine deaminase / 5-amino-6-(5-phosphoribosylamino)uracil reductase: ribD.
4. 5-Amino-6-(5'-phospho-D-ribitylamino)uracil <=> 5-Amino-6-(1-D-ribitylamino)uracil. 5-Amino-6-(5'-phospho-D-ribitylamino)uracil + H2O <=> 5-Amino-6-(1-D-ribitylamino)uracil + Orthophosphate (R07280, EC 3.1.3.104). Catalysed by FMN hydrolase / 5-amino-6-(5-phospho-D-ribitylamino)uracil phosphatase: SG34_000670.
5. New starting compound: D-Ribulose 5-phosphate <=> L-3,4-Dihydroxybutan-2-one 4-phosphate. D-Ribulose 5-phosphate <=> L-3,4-Dihydroxybutan-2-one 4-phosphate + Formate (R07281, EC 4.1.99.12). Catalysed by 3,4-dihydroxy 2-butanone 4-phosphate synthase: ribB (SG34_023080); 3,4-dihydroxy 2-butanone 4-phosphate synthase / GTP cyclohydrolase II: SG34_005980.
6. 5-Amino-6-(1-D-ribitylamino)uracil + L-3,4-Dihydroxybutan-2-one 4-phosphate <=> 6,7-Dimethyl-8-(D-ribityl)lumazine. 5-Amino-6-(1-D-ribitylamino)uracil + L-3,4-Dihydroxybutan-2-one 4-phosphate <=> 6,7-Dimethyl-8-(D-ribityl)lumazine + 2 H2O + Orthophosphate (R04457, EC 2.5.1.78). Catalysed by 6,7-dimethyl-8-ribityllumazine synthase: ribE (SG34_021535).
7. 6,7-Dimethyl-8-(D-ribityl)lumazine <=> Riboflavin. 2 6,7-Dimethyl-8-(D-ribityl)lumazine <=> Riboflavin + 5-Amino-6-(1-D-ribitylamino)uracil (R00066, EC 2.5.1.9). Catalysed by riboflavin synthase: SG34_005975, SG34_016200.
8. Riboflavin <=> FMN. ATP + Riboflavin <=> ADP + FMN (R00549, EC 2.7.1.26). Catalysed by riboflavin kinase / FMN adenylyltransferase: ribF (SG34_006515).
9. FMN <=> FAD. ATP + FMN <=> Diphosphate + FAD (R00161, EC 2.7.7.2). Catalysed by riboflavin kinase / FMN adenylyltransferase: ribF.

Ubiquinone biosynthesis, prokaryotes, chorismate (+ polyprenyl-PP) => ubiquinol (module M00117, complete in this genome):
1. Chorismate <=> 4-Hydroxybenzoate. 4-Hydroxybenzoate + Pyruvate <=> Chorismate (R01302, EC 4.1.3.40). Catalysed by chorismate lyase: SG34_001145.
2. 4-Hydroxybenzoate + all-trans-Polyprenyl diphosphate <=> 4-Hydroxy-3-polyprenylbenzoate. all-trans-Polyprenyl diphosphate + 4-Hydroxybenzoate <=> 4-Hydroxy-3-polyprenylbenzoate + Diphosphate (R05000, EC 2.5.1.39). Catalysed by 4-hydroxybenzoate polyprenyltransferase: ubiA (SG34_001150).
3. 4-Hydroxy-3-polyprenylbenzoate <=> 2-Polyprenylphenol. 2-Polyprenylphenol + CO2 <=> 4-Hydroxy-3-polyprenylbenzoate (R04985, EC 4.1.1.98). Catalysed by 4-hydroxy-3-polyprenylbenzoate decarboxylase: ubiD (SG34_000615); flavin prenyltransferase: SG34_002230.
4. 2-Polyprenylphenol <=> 2-Polyprenyl-6-hydroxyphenol. 2-Polyprenylphenol + NADPH + H+ + Oxygen <=> 2-Polyprenyl-6-hydroxyphenol + NADP+ + H2O (R08768, EC 1.14.13.240). Catalysed by 2-polyprenylphenol 6-hydroxylase: SG34_006930.
5. 2-Polyprenyl-6-hydroxyphenol <=> 2-Polyprenyl-6-methoxyphenol. 2-Polyprenyl-6-hydroxyphenol + S-Adenosyl-L-methionine <=> 2-Polyprenyl-6-methoxyphenol + S-Adenosyl-L-homocysteine (R08769, EC 2.1.1.222). Catalysed by 2-polyprenyl-6-hydroxyphenyl methylase / 3-demethylubiquinone-9 3-methyltransferase: ubiG (SG34_016420).
6. 2-Polyprenyl-6-methoxyphenol <=> 2-Methoxy-6-all-trans-polyprenyl-1,4-benzoquinol. 2-Polyprenyl-6-methoxyphenol + Oxygen <=> 2-Methoxy-6-all-trans-polyprenyl-1,4-benzoquinol + H2O (R12658, EC 1.14.13.-). Catalysed by 2-octaprenyl-6-methoxyphenol hydroxylase: ubiH (SG34_006925).
7. 2-Methoxy-6-all-trans-polyprenyl-1,4-benzoquinol <=> 5-Methoxy-2-methyl-3-(all-trans-polyprenyl)benzene-1,4-diol. S-Adenosyl-L-methionine + 2-Methoxy-6-all-trans-polyprenyl-1,4-benzoquinol <=> S-Adenosyl-L-homocysteine + 5-Methoxy-2-methyl-3-(all-trans-polyprenyl)benzene-1,4-diol (R09737, EC 2.1.1.201). Catalysed by demethylmenaquinone methyltransferase / 2-methoxy-6-polyprenyl-1,4-benzoquinol methylase: ubiE (SG34_000940).
8. 5-Methoxy-2-methyl-3-(all-trans-polyprenyl)benzene-1,4-diol <=> 3-Demethylubiquinol. 5-Methoxy-2-methyl-3-(all-trans-polyprenyl)benzene-1,4-diol + Reduced acceptor + Oxygen <=> 3-Demethylubiquinol + Acceptor + H2O (R12067, EC 1.14.99.60). Catalysed by 3-demethoxyubiquinol 3-hydroxylase: SG34_008285.
9. 3-Demethylubiquinol <=> Ubiquinol. S-Adenosyl-L-methionine + 3-Demethylubiquinol <=> S-Adenosyl-L-homocysteine + Ubiquinol (R12657, EC 2.1.1.64). Catalysed by 2-polyprenyl-6-hydroxyphenyl methylase / 3-demethylubiquinone-9 3-methyltransferase: ubiG.

Siroheme biosynthesis, glutamyl-tRNA => siroheme (module M00846, complete in this genome):
1. L-Glutamyl-tRNA(Glu) <=> (S)-4-Amino-5-oxopentanoate. Reaction R04109 (SG34_008375), as in step 2 of module M00121.
2. (S)-4-Amino-5-oxopentanoate <=> 5-Aminolevulinate. Reaction R02272 (SG34_020705, hemL), as in step 3 of module M00121.
3. 5-Aminolevulinate <=> Porphobilinogen. Reaction R00036 (hemB), as in step 4 of module M00121.
4. Porphobilinogen <=> Hydroxymethylbilane. Reaction R00084 (hemC), as in step 5 of module M00121.
5. Hydroxymethylbilane <=> Uroporphyrinogen III. Reaction R03165 (SG34_000635), as in step 6 of module M00121.
6. Uroporphyrinogen III <=> Precorrin 2. 2 S-Adenosyl-L-methionine + Uroporphyrinogen III <=> 2 S-Adenosyl-L-homocysteine + Precorrin 2 (R03194, EC 2.1.1.107). Catalysed by uroporphyrin-III C-methyltransferase / precorrin-2 dehydrogenase / sirohydrochlorin ferrochelatase: cobA (SG34_002100), SG34_026010; uroporphyrin-III C-methyltransferase: cobA (SG34_005805), cobA (SG34_013460); uroporphyrin-III C-methyltransferase: SG34_000630.
7. Precorrin 2 <=> Sirohydrochlorin. Precorrin 2 + NAD+ <=> Sirohydrochlorin + NADH + H+ (R03947, EC 1.3.1.76). Catalysed by uroporphyrin-III C-methyltransferase / precorrin-2 dehydrogenase / sirohydrochlorin ferrochelatase: cobA, SG34_026010.
8. Sirohydrochlorin <=> Siroheme. Siroheme + 2 H+ <=> Fe2+ + Sirohydrochlorin (R02864, EC 4.99.1.4). Catalysed by uroporphyrin-III C-methyltransferase / precorrin-2 dehydrogenase / sirohydrochlorin ferrochelatase: cobA, SG34_026010.

Ubiquinone biosynthesis, O2-independent, prokaryotes, chorismate (+ polyprenyl-PP) => ubiquinol (module M00989, complete in this genome):
1. Chorismate <=> 4-Hydroxybenzoate. Reaction R01302 (SG34_001145), as in step 1 of module M00117.
2. 4-Hydroxybenzoate + all-trans-Polyprenyl diphosphate <=> 4-Hydroxy-3-polyprenylbenzoate. Reaction R05000 (ubiA), as in step 2 of module M00117.
3. 4-Hydroxy-3-polyprenylbenzoate <=> 2-Polyprenylphenol. Reaction R04985 (ubiD, SG34_002230), as in step 3 of module M00117.
4. 2-Polyprenylphenol <=> 2-Polyprenyl-6-hydroxyphenol. 2-Polyprenylphenol + Prephenate + Acceptor <=> 2-Polyprenyl-6-hydroxyphenol + Phenylpyruvate + CO2 + Reduced acceptor (R13439, EC 1.97.1.15). Catalysed by 2-(all-trans-polyprenyl)phenol 6-hydroxylase (prephenate) UbiU: SG34_019185; 2-(all-trans-polyprenyl)phenol 6-hydroxylase (prephenate) UbiV: SG34_019180.
5. 2-Polyprenyl-6-hydroxyphenol <=> 2-Polyprenyl-6-methoxyphenol. Reaction R08769 (ubiG), as in step 5 of module M00117.
6. 2-Polyprenyl-6-methoxyphenol <=> 2-Methoxy-6-all-trans-polyprenyl-1,4-benzoquinol. 2-Polyprenyl-6-methoxyphenol + Prephenate + Acceptor <=> 2-Methoxy-6-all-trans-polyprenyl-1,4-benzoquinol + Phenylpyruvate + CO2 + Reduced acceptor (R13440, EC 1.97.1.15). Catalysed by 2-(all-trans-polyprenyl)phenol 6-hydroxylase (prephenate) UbiU: SG34_019185; 2-(all-trans-polyprenyl)phenol 6-hydroxylase (prephenate) UbiV: SG34_019180.
7. 2-Methoxy-6-all-trans-polyprenyl-1,4-benzoquinol <=> 5-Methoxy-2-methyl-3-(all-trans-polyprenyl)benzene-1,4-diol. Reaction R09737 (ubiE), as in step 7 of module M00117.
8. 5-Methoxy-2-methyl-3-(all-trans-polyprenyl)benzene-1,4-diol <=> 3-Demethylubiquinol. 5-Methoxy-2-methyl-3-(all-trans-polyprenyl)benzene-1,4-diol + Prephenate + Acceptor <=> 3-Demethylubiquinol + Phenylpyruvate + CO2 + Reduced acceptor (R13441, EC 1.97.1.15). Catalysed by 2-(all-trans-polyprenyl)phenol 6-hydroxylase (prephenate) UbiU: SG34_019185; 2-(all-trans-polyprenyl)phenol 6-hydroxylase (prephenate) UbiV: SG34_019180.
9. 3-Demethylubiquinol <=> Ubiquinol. Reaction R12657 (ubiG), as in step 9 of module M00117.

Shikimate pathway, phosphoenolpyruvate + erythrose-4P => chorismate (module M00022, complete in this genome):
1. Phosphoenolpyruvate + D-Erythrose 4-phosphate <=> 2-Dehydro-3-deoxy-D-arabino-heptonate 7-phosphate. Phosphoenolpyruvate + D-Erythrose 4-phosphate + H2O <=> 2-Dehydro-3-deoxy-D-arabino-heptonate 7-phosphate + Orthophosphate (R01826, EC 2.5.1.54). Catalysed by 3-deoxy-7-phosphoheptulonate synthase: SG34_006220, SG34_015725, aroG (SG34_017130); 3-deoxy-7-phosphoheptulonate synthase: aroF (SG34_011845).
2. 2-Dehydro-3-deoxy-D-arabino-heptonate 7-phosphate <=> 3-Dehydroquinate. 2-Dehydro-3-deoxy-D-arabino-heptonate 7-phosphate <=> 3-Dehydroquinate + Orthophosphate (R03083, EC 4.2.3.4). Catalysed by 3-dehydroquinate synthase: aroB (SG34_026100).
3. 3-Dehydroquinate <=> 3-Dehydroshikimate. 3-Dehydroquinate <=> 3-Dehydroshikimate + H2O (R03084, EC 4.2.1.10). Catalysed by 3-dehydroquinate dehydratase II: aroQ (SG34_025045).
4. 3-Dehydroshikimate <=> Shikimate. Shikimate + NADP+ <=> 3-Dehydroshikimate + NADPH + H+ (R02413, EC 1.1.1.25). Catalysed by shikimate dehydrogenase: aroE (SG34_029390).
5. Shikimate <=> Shikimate 3-phosphate. ATP + Shikimate <=> ADP + Shikimate 3-phosphate (R02412, EC 2.7.1.71). Catalysed by shikimate kinase: aroK (SG34_026105).
6. Shikimate 3-phosphate <=> 5-O-(1-Carboxyvinyl)-3-phosphoshikimate. Phosphoenolpyruvate + Shikimate 3-phosphate <=> Orthophosphate + 5-O-(1-Carboxyvinyl)-3-phosphoshikimate (R03460, EC 2.5.1.19). Catalysed by 3-phosphoshikimate 1-carboxyvinyltransferase: aroA (SG34_016400).
7. 5-O-(1-Carboxyvinyl)-3-phosphoshikimate <=> Chorismate. 5-O-(1-Carboxyvinyl)-3-phosphoshikimate <=> Chorismate + Orthophosphate (R01714, EC 4.2.3.5). Catalysed by chorismate synthase: aroC (SG34_021250).

Tryptophan biosynthesis, chorismate => tryptophan (module M00023, complete in this genome):
1. Chorismate <=> Anthranilate. Chorismate + Ammonia <=> Anthranilate + Pyruvate + H2O (R00985, EC 4.1.3.27). Catalysed by anthranilate synthase component I: SG34_011840; anthranilate synthase component II: SG34_011835. Alternatively: Chorismate + L-Glutamine <=> Anthranilate + Pyruvate + L-Glutamate (R00986, EC 4.1.3.27). Catalysed by anthranilate synthase component I: SG34_011840; anthranilate synthase component II: SG34_011835.
2. Anthranilate <=> N-(5-Phospho-D-ribosyl)anthranilate. N-(5-Phospho-D-ribosyl)anthranilate + Diphosphate <=> Anthranilate + 5-Phospho-alpha-D-ribose 1-diphosphate (R01073, EC 2.4.2.18). Catalysed by anthranilate phosphoribosyltransferase: trpD (SG34_011830), trpD (SG34_029810).
3. N-(5-Phospho-D-ribosyl)anthranilate <=> 1-(2-Carboxyphenylamino)-1-deoxy-D-ribulose 5-phosphate (R03509, EC 5.3.1.24). Catalysed by phosphoribosylanthranilate isomerase: SG34_029820; indole-3-glycerol phosphate synthase / phosphoribosylanthranilate isomerase: trpCF (SG34_011825).
4. 1-(2-Carboxyphenylamino)-1-deoxy-D-ribulose 5-phosphate <=> Indoleglycerol phosphate. 1-(2-Carboxyphenylamino)-1-deoxy-D-ribulose 5-phosphate <=> Indoleglycerol phosphate + CO2 + H2O (R03508, EC 4.1.1.48). Catalysed by indole-3-glycerol phosphate synthase: trpC (SG34_029880); indole-3-glycerol phosphate synthase / phosphoribosylanthranilate isomerase: trpCF.
5. Indoleglycerol phosphate <=> L-Tryptophan. L-Serine + Indoleglycerol phosphate <=> L-Tryptophan + D-Glyceraldehyde 3-phosphate + H2O (R02722, EC 4.2.1.20). Catalysed by tryptophan synthase alpha chain: trpA (SG34_011815), SG34_029825; tryptophan synthase beta chain: trpB (SG34_011820), trpB (SG34_029830).

Glyoxylate cycle (module M00012, complete in this genome):
1. Acetyl-CoA + Oxaloacetate <=> Citrate. Citrate + CoA <=> Acetyl-CoA + H2O + Oxaloacetate (R00351, EC 2.3.3.1, 2.3.3.5). Catalysed by citrate synthase: SG34_009230; 2-methylcitrate synthase: prpC (SG34_002805).
2. Citrate <=> cis-Aconitate. Citrate <=> cis-Aconitate + H2O (R01325, EC 4.2.1.3). Catalysed by aconitate hydratase 2 / 2-methylisocitrate dehydratase: acnB (SG34_003760).
3. cis-Aconitate <=> Isocitrate. Isocitrate <=> cis-Aconitate + H2O (R01900, EC 4.2.1.3). Catalysed by aconitate hydratase 2 / 2-methylisocitrate dehydratase: acnB.
4. Isocitrate <=> Glyoxylate. Isocitrate <=> Succinate + Glyoxylate (R00479, EC 4.1.3.1). Catalysed by isocitrate/methylisocitrate lyase: SG34_022135.
5. Acetyl-CoA + Glyoxylate <=> (S)-Malate. (S)-Malate + CoA <=> Acetyl-CoA + H2O + Glyoxylate (R00472, EC 2.3.3.9). Catalysed by malate synthase: SG34_017065, SG34_022155.
6. (S)-Malate <=> Oxaloacetate. (S)-Malate + NAD+ <=> Oxaloacetate + NADH + H+ (R00342, EC 1.1.1.37). Catalysed by malate dehydrogenase: mdh (SG34_026975).

Threonine biosynthesis, aspartate => homoserine => threonine (module M00018, complete in this genome):
1. L-Aspartate <=> 4-Phospho-L-aspartate. ATP + L-Aspartate <=> ADP + 4-Phospho-L-aspartate (R00480, EC 2.7.2.4). Catalysed by aspartate kinase: lysC (SG34_016085), SG34_024325, SG34_029145; bifunctional aspartokinase / homoserine dehydrogenase 1: thrA (SG34_004685); bifunctional aspartokinase / homoserine dehydrogenase 2: metL (SG34_026180).
2. 4-Phospho-L-aspartate <=> L-Aspartate 4-semialdehyde. L-Aspartate 4-semialdehyde + Orthophosphate + NADP+ <=> 4-Phospho-L-aspartate + NADPH + H+ (R02291, EC 1.2.1.11). Catalysed by aspartate-semialdehyde dehydrogenase: SG34_019615.
3. L-Aspartate 4-semialdehyde <=> L-Homoserine. L-Homoserine + NAD+ <=> L-Aspartate 4-semialdehyde + NADH + H+ (R01773, EC 1.1.1.3). Catalysed by bifunctional aspartokinase / homoserine dehydrogenase 1: thrA; bifunctional aspartokinase / homoserine dehydrogenase 2: metL. Alternatively: L-Homoserine + NADP+ <=> L-Aspartate 4-semialdehyde + NADPH + H+ (R01775, EC 1.1.1.3). Catalysed by bifunctional aspartokinase / homoserine dehydrogenase 1: thrA; bifunctional aspartokinase / homoserine dehydrogenase 2: metL.
4. L-Homoserine <=> O-Phospho-L-homoserine. ATP + L-Homoserine <=> ADP + O-Phospho-L-homoserine (R01771, EC 2.7.1.39). Catalysed by homoserine kinase: thrB (SG34_004690).
5. O-Phospho-L-homoserine <=> L-Threonine. O-Phospho-L-homoserine + H2O <=> L-Threonine + Orthophosphate (R01466, EC 4.2.3.1). Catalysed by threonine synthase: thrC (SG34_004695).

Pantothenate biosynthesis, valine/L-aspartate => pantothenate (module M00119, complete in this genome):
1. L-Valine <=> 3-Methyl-2-oxobutanoic acid. Reaction R01214 (SG34_000860), as in step 5 of module M00019.
2. 3-Methyl-2-oxobutanoic acid <=> 2-Dehydropantoate. 5,10-Methylenetetrahydrofolate + 3-Methyl-2-oxobutanoic acid + H2O <=> Tetrahydrofolate + 2-Dehydropantoate (R01226, EC 2.1.2.11). Catalysed by 3-methyl-2-oxobutanoate hydroxymethyltransferase: panB (SG34_024915).
3. 2-Dehydropantoate <=> (R)-Pantoate. (R)-Pantoate + NADP+ <=> 2-Dehydropantoate + NADPH + H+ (R02472, EC 1.1.1.169). Catalysed by 2-dehydropantoate 2-reductase: SG34_006090, SG34_017790, SG34_024540.
4. New starting compound: L-Aspartate <=> beta-Alanine. L-Aspartate <=> beta-Alanine + CO2 (R00489, EC 4.1.1.11). Catalysed by aspartate 1-decarboxylase: SG34_003335; aspartate 1-decarboxylase: panP (SG34_024935).
5. (R)-Pantoate + beta-Alanine <=> Pantothenate. ATP + (R)-Pantoate + beta-Alanine <=> AMP + Diphosphate + Pantothenate (R02473, EC 6.3.2.1). Catalysed by pantoate--beta-alanine ligase: SG34_024920.

Leucine biosynthesis, 2-oxoisovalerate => 2-oxoisocaproate (module M00432, complete in this genome):
1. 3-Methyl-2-oxobutanoic acid + Acetyl-CoA <=> alpha-Isopropylmalate. alpha-Isopropylmalate + CoA <=> Acetyl-CoA + 3-Methyl-2-oxobutanoic acid + H2O (R01213, EC 2.3.3.13). Catalysed by 2-isopropylmalate synthase: leuA (SG34_023295).
2. alpha-Isopropylmalate <=> (2R,3S)-3-Isopropylmalate. alpha-Isopropylmalate <=> 2-Isopropylmaleate + H2O (R03968, EC 4.2.1.33). Catalysed by 3-isopropylmalate/(R)-2-methylmalate dehydratase large subunit: leuC (SG34_023305); 3-isopropylmalate/(R)-2-methylmalate dehydratase small subunit: leuD (SG34_023310). Then: (2R,3S)-3-Isopropylmalate <=> 2-Isopropylmaleate + H2O (R04001, EC 4.2.1.33). Catalysed by 3-isopropylmalate/(R)-2-methylmalate dehydratase large subunit: leuC; 3-isopropylmalate/(R)-2-methylmalate dehydratase small subunit: leuD.
3. (2R,3S)-3-Isopropylmalate => 4-Methyl-2-oxopentanoate. (2R,3S)-3-Isopropylmalate + NAD+ <=> (2S)-2-Isopropyl-3-oxosuccinate + NADH + H+ (R04426, EC 1.1.1.85). Catalysed by 3-isopropylmalate dehydrogenase: leuB (SG34_023300). Then: 4-Methyl-2-oxopentanoate + CO2 <=> (2S)-2-Isopropyl-3-oxosuccinate (R01652). Non-enzymatic.

Cysteine biosynthesis, serine => cysteine (module M00021, complete in this genome):
1. L-Serine <=> O-Acetyl-L-serine. L-Serine + Acetyl-CoA <=> O-Acetyl-L-serine + CoA (R00586, EC 2.3.1.30). Catalysed by serine O-acetyltransferase: cysE (SG34_022860), SG34_027515.
2. O-Acetyl-L-serine + Hydrogen sulfide <=> L-Cysteine. O-Acetyl-L-serine + Hydrogen sulfide <=> L-Cysteine + Acetate (R00897, EC 2.5.1.47). Catalysed by cysteine synthase: SG34_012365, cysK (SG34_018765).

C5 isoprenoid biosynthesis, non-mevalonate pathway (module M00096, partly present):
1. D-Glyceraldehyde 3-phosphate + Pyruvate <=> 1-Deoxy-D-xylulose 5-phosphate. Pyruvate + D-Glyceraldehyde 3-phosphate <=> 1-Deoxy-D-xylulose 5-phosphate + CO2 (R05636, EC 2.2.1.7). Catalysed by 1-deoxy-D-xylulose-5-phosphate synthase: dxs (SG34_006060).
2. 1-Deoxy-D-xylulose 5-phosphate <=> 2-C-Methyl-D-erythritol 4-phosphate. 2-C-Methyl-D-erythritol 4-phosphate + NADP+ <=> 1-Deoxy-D-xylulose 5-phosphate + NADPH + H+ (R05688, EC 1.1.1.267). Catalysed by 1-deoxy-D-xylulose-5-phosphate reductoisomerase: ispC (SG34_008570).
3. 2-C-Methyl-D-erythritol 4-phosphate <=> 4-(Cytidine 5'-diphospho)-2-C-methyl-D-erythritol. 2-C-Methyl-D-erythritol 4-phosphate + CTP <=> 4-(Cytidine 5'-diphospho)-2-C-methyl-D-erythritol + Diphosphate (R05633, EC 2.7.7.60). Catalysed by 2-C-methyl-D-erythritol 4-phosphate cytidylyltransferase: ispD (SG34_005565).
4. 4-(Cytidine 5'-diphospho)-2-C-methyl-D-erythritol <=> 2-Phospho-4-(cytidine 5'-diphospho)-2-C-methyl-D-erythritol. 4-(Cytidine 5'-diphospho)-2-C-methyl-D-erythritol + ATP <=> 2-Phospho-4-(cytidine 5'-diphospho)-2-C-methyl-D-erythritol + ADP (R05634, EC 2.7.1.148). Catalysed by 4-diphosphocytidyl-2-C-methyl-D-erythritol kinase: ispE (SG34_008365).
5. 2-Phospho-4-(cytidine 5'-diphospho)-2-C-methyl-D-erythritol <=> 2-C-Methyl-D-erythritol 2,4-cyclodiphosphate. 2-Phospho-4-(cytidine 5'-diphospho)-2-C-methyl-D-erythritol <=> 2-C-Methyl-D-erythritol 2,4-cyclodiphosphate + CMP (R05637, EC 4.6.1.12). Catalysed by 2-C-methyl-D-erythritol 2,4-cyclodiphosphate synthase: ispF (SG34_005570).
